Histidine metabolism in an organism or community that the file does not name
Subsystem of iSFxv_1172 (pascalaldo/bigg_models_data), a genome-scale metabolic model of an organism or community that the file does not name. It holds 10 reactions and 9 genes.
The model file names no subsystems; reactions are grouped by the subsystem or pathway that their identifiers have in BiGG, VMH, KEGG or MetaCyc, so a group may be only a fragment of its pathway.

1. phosphoribosylpyrophosphate synthetase, EC 2.7.6.1
   ATP + alpha-D-Ribose 5-phosphate <=> AMP + H+ + 5-Phospho-alpha-D-ribose 1-diphosphate  (cytosol)
   Genes: SFxv_1382

2. ATP phosphoribosyltransferase, EC 2.4.2.17
   ATP + 5-Phospho-alpha-D-ribose 1-diphosphate => Diphosphate + 1-(5-Phosphoribosyl)-ATP  (cytosol)
   Genes: SFxv_2316

3. phosphoribosyl-ATP pyrophosphatase, EC 3.6.1.31
   H2O + 1-(5-Phosphoribosyl)-ATP => H+ + Diphosphate + 1-(5-Phosphoribosyl)-AMP  (cytosol)
   Genes: SFxv_2323

4. phosphoribosyl-AMP cyclohydrolase, EC 3.5.4.19
   H2O + 1-(5-Phosphoribosyl)-AMP => 1-(5-Phosphoribosyl)-5-[(5-phosphoribosylamino)methylideneamino]imidazole-4-carboxamide  (cytosol)
   Genes: SFxv_2323

5. 1-(5-phosphoribosyl)-5-[(5-phosphoribosylamino)methylideneamino)imidazole-4-carboxamide isomerase, EC 5.3.1.16
   1-(5-Phosphoribosyl)-5-[(5-phosphoribosylamino)methylideneamino]imidazole-4-carboxamide <=> 5-[(5-phospho-1-deoxyribulos-1-ylamino)methylideneamino]-1-(5-phosphoribosyl)imidazole-4-carboxamide  (cytosol)
   Genes: SFxv_2321

6. Imidazole-glycerol-3-phosphate synthase, EC 2.4.2.-, 4.1.3.-, 4.3.2.
   L-Glutamine + 5-[(5-phospho-1-deoxyribulos-1-ylamino)methylideneamino]-1-(5-phosphoribosyl)imidazole-4-carboxamide => 5-Amino-1-(5-Phospho-D-ribosyl)imidazole-4-carboxamide + D-erythro-1-(Imidazol-4-yl)glycerol 3-phosphate + L-Glutamate + H+  (cytosol)
   Genes: SFxv_2320 and SFxv_2322

7. imidazoleglycerol-phosphate dehydratase, EC 4.2.1.19
   D-erythro-1-(Imidazol-4-yl)glycerol 3-phosphate => H2O + 3-(Imidazol-4-yl)-2-oxopropyl phosphate  (cytosol)
   Genes: SFxv_2319

8. histidinol-phosphate transaminase, EC 2.6.1.9
   L-Glutamate + 3-(Imidazol-4-yl)-2-oxopropyl phosphate => 2-Oxoglutarate + L-Histidinol phosphate  (cytosol)
   Genes: SFxv_2318

9. histidinol-phosphatase, EC 3.1.3.15
   H2O + L-Histidinol phosphate => L-Histidinol + Phosphate  (cytosol)
   Genes: SFxv_2319

10. histidinol dehydrogenase, EC 1.1.1.23
   H2O + L-Histidinol + 2 NAD+ => 3 H+ + L-Histidine + 2 NADH  (cytosol)
   Genes: SFxv_2317